Pathway: Nicotinate and nicotinamide metabolism - Kosakonia sp. CCTCC M2018092
KEGG pathway kot00760
Organism: Kosakonia sp. CCTCC M2018092 (Prokaryotes > Bacteria > Enterobacteria > Kosakonia)
The steps and any description are KEGG's general ones. This genome's genes are matched to them by orthology.
Class: Metabolism > Metabolism of cofactors and vitamins

## NAD biosynthesis, aspartate => quinolinate => NAD (module M00115, complete in this genome)
(1) L-Aspartate => Iminoaspartate. L-Aspartate + Oxygen <=> Iminoaspartate + Hydrogen peroxide (R00481, EC 1.4.3.16). Catalysed by L-aspartate oxidase: EH164_05540.
(2) Iminoaspartate => Quinolinate. Quinolinate + 2 H2O + Orthophosphate <=> Iminoaspartate + Glycerone phosphate (R04292, EC 2.5.1.72). Catalysed by quinolinate synthase: nadA (EH164_15570).
(3) Quinolinate => Nicotinate D-ribonucleotide. Nicotinate D-ribonucleotide + Diphosphate + CO2 <=> Quinolinate + 5-Phospho-alpha-D-ribose 1-diphosphate (R03348, EC 2.4.2.19). Catalysed by nicotinate-nucleotide pyrophosphorylase (carboxylating): EH164_18485.
(4) Nicotinate D-ribonucleotide <=> Deamino-NAD+. ATP + Nicotinate D-ribonucleotide <=> Diphosphate + Deamino-NAD+ (R03005, EC 2.7.7.1, 2.7.7.18). Catalysed by nicotinate-nucleotide adenylyltransferase: EH164_15980; HTH-type transcriptional regulator, transcriptional repressor of NAD biosynthesis genes: nadR (EH164_18990), EH164_20730.
(5) Deamino-NAD+ => NAD+. ATP + Deamino-NAD+ + Ammonia <=> AMP + Diphosphate + NAD+ (R00189, EC 6.3.1.5). Catalysed by NAD+ synthase: EH164_12905.

## Further reactions
  Succinate semialdehyde => Succinate. Succinate semialdehyde + NAD+ + H2O <=> Succinate + NADH + H+ (R00713, EC 1.2.1.16, 1.2.1.24). Catalysed by succinate-semialdehyde dehydrogenase / glutarate-semialdehyde dehydrogenase: EH164_02265, EH164_19180; succinate-semialdehyde dehydrogenase: EH164_12015.
  Succinate semialdehyde => Succinate. Succinate semialdehyde + NADP+ + H2O <=> Succinate + NADPH + H+ (R00714, EC 1.2.1.16, 1.2.1.79). Catalysed by succinate-semialdehyde dehydrogenase / glutarate-semialdehyde dehydrogenase: EH164_02265, EH164_19180; succinate-semialdehyde dehydrogenase: EH164_12015.
  Nicotinate D-ribonucleotide <=> Nicotinate. Nicotinate D-ribonucleotide + Diphosphate + ADP + Orthophosphate <=> Nicotinate + 5-Phospho-alpha-D-ribose 1-diphosphate + ATP + H2O + H+ (R01724, EC 6.3.4.21). Catalysed by nicotinate phosphoribosyltransferase: pncB (EH164_14525).
  Nicotinate D-ribonucleotide => Nicotinate D-ribonucleoside. Nicotinate D-ribonucleotide + H2O <=> Nicotinate D-ribonucleoside + Orthophosphate (R03346, EC 3.1.3.5). Catalysed by 5'-nucleotidase: EH164_15855; 5'/3'-nucleotidase: surE (EH164_04190), EH164_07625; 5'-nucleotidase / UDP-sugar diphosphatase: EH164_16640, EH164_20475.
  Nicotinate D-ribonucleoside <=> Nicotinate. Nicotinate D-ribonucleoside + Orthophosphate <=> Nicotinate + alpha-D-Ribose 1-phosphate + H+ (R02295, EC 2.4.2.1). Catalysed by purine-nucleoside phosphorylase: deoD (EH164_19020).
  Deamino-NAD+ => Nicotinate D-ribonucleotide. Deamino-NAD+ + H2O <=> AMP + Nicotinate D-ribonucleotide (R03004, EC 3.6.1.22, 3.6.1.9). Catalysed by NAD+ diphosphatase: EH164_21055; nucleoside triphosphate diphosphatase: EH164_17865.
  NAD+ => Nicotinamide. NAD+ + H2O <=> Nicotinamide + ADP-ribose (R00102, EC 3.2.2.5). Catalysed by NAD(P)(+) glycohydrolase toxin Tse6: EH164_09985.
  Nicotinamide => Nicotinate. Nicotinamide + H2O <=> Nicotinate + Ammonia (R01268, EC 3.5.1.19). Catalysed by nicotinamidase/pyrazinamidase: EH164_13065.
  NAD+ => Nicotinamide D-ribonucleotide. NAD+ + H2O <=> AMP + Nicotinamide D-ribonucleotide (R00103, EC 3.6.1.22, 3.6.1.9). Catalysed by NAD+ diphosphatase: EH164_21055; nucleoside triphosphate diphosphatase: EH164_17865.
  Nicotinamide D-ribonucleotide <=> NAD+. ATP + Nicotinamide D-ribonucleotide <=> Diphosphate + NAD+ (R00137, EC 2.7.7.1, 2.7.7.18). Catalysed by nicotinate-nucleotide adenylyltransferase: EH164_15980; HTH-type transcriptional regulator, transcriptional repressor of NAD biosynthesis genes: nadR, EH164_20730.
  NAD+ => NADP+. ATP + NAD+ <=> ADP + NADP+ (R00104, EC 2.7.1.23). Catalysed by NAD+ kinase: EH164_05210.
  NAD+ <=> NADP+. NADPH + NAD+ <=> NADP+ + NADH (R00112, EC 1.6.1.1). Catalysed by NAD(P) transhydrogenase: EH164_21740.
  NAD+ => Nicotinamide. NAD+ + Histone N6-acetyl-L-lysine + H2O <=> Nicotinamide + Histone-L-lysine + O-Acetyl-ADP-ribose + H+ (R10633, EC 2.3.1.286). Catalysed by NAD-dependent protein deacetylase/lipoamidase: EH164_13650.
  NAD+ => Nicotinamide. NAD+ + Protein N6-acetyl-L-lysine + H2O <=> Nicotinamide + Protein lysine + O-Acetyl-ADP-ribose + H+ (R10634, EC 2.3.1.286). Catalysed by NAD-dependent protein deacetylase/lipoamidase: EH164_13650.
  NAD+ <=> NADP+. NADPH + NAD+ + H+ <=> NADP+ + NADH + H+ (R13176, EC 7.1.1.1). Catalysed by proton-translocating NAD(P)+ transhydrogenase subunit alpha: pntA (EH164_12330); proton-translocating NAD(P)+ transhydrogenase subunit beta: EH164_12325.
  Nicotinamide D-ribonucleotide <=> Nicotinamide. Nicotinamide D-ribonucleotide + Diphosphate <=> Nicotinamide + 5-Phospho-alpha-D-ribose 1-diphosphate (R01271, EC 2.4.2.12). Catalysed by nicotinamide phosphoribosyltransferase: EH164_01775.
  Nicotinamide D-ribonucleotide => Nicotinate D-ribonucleotide. Nicotinamide D-ribonucleotide + H2O <=> Nicotinate D-ribonucleotide + Ammonia (R02322, EC 3.5.1.42). Catalysed by nicotinamide-nucleotide amidase: EH164_04590.
  Nicotinamide D-ribonucleotide => Nicotinamide-beta-riboside. Nicotinamide D-ribonucleotide + H2O <=> Nicotinamide-beta-riboside + Orthophosphate (R02323, EC 3.1.3.5). Catalysed by 5'-nucleotidase: EH164_15855; 5'/3'-nucleotidase: surE, EH164_07625; 5'-nucleotidase / UDP-sugar diphosphatase: EH164_16640, EH164_20475.
  Nicotinamide-beta-riboside <=> Nicotinamide. Nicotinamide-beta-riboside + Orthophosphate <=> Nicotinamide + alpha-D-Ribose 1-phosphate (R02294, EC 2.4.2.1). Catalysed by purine-nucleoside phosphorylase: deoD.
  Nicotinamide-beta-riboside => Nicotinamide D-ribonucleotide. ATP + Nicotinamide-beta-riboside <=> ADP + Nicotinamide D-ribonucleotide (R02324, EC 2.7.1.22). Catalysed by HTH-type transcriptional regulator, transcriptional repressor of NAD biosynthesis genes: nadR, EH164_20730.

## Compounds on the reference map, across all species
NAD+; NADP+; Pyruvate; Succinate; L-Aspartate; Glycerone phosphate; Fumarate; Nicotinamide; Propanoate; Succinate semialdehyde; Nicotinate; 4-Aminobutanoate; Nicotinamide D-ribonucleotide; Nicotine; Deamino-NAD+; 2,3-Dimethylmaleate; 6-Hydroxynicotinate; (S)-6-Hydroxynicotine; 2,5-Dihydroxypyridine; Nicotinate D-ribonucleotide; 6-Hydroxypseudooxynicotine; Maleic acid; Maleamate; Methylitaconate; 1-Methylnicotinamide; 2-Methyleneglutarate; (R)-6-Hydroxynicotine; 2,6-Dihydroxypyridine; Nicotinamide-beta-riboside; 2,3,6-Trihydroxypyridine; (2R,3S)-2,3-Dimethylmalate; Quinolinate; 6-Oxo-1,4,5,6-tetrahydronicotinate; Nicotinurate; Iminoaspartate; Nicotinate D-ribonucleoside; N1-Methyl-2-pyridone-5-carboxamide; N1-Methyl-4-pyridone-5-carboxamide; 1-Methylpyrrolinium; 2,6-Dihydroxynicotinate; 2,6-Dihydroxypseudooxynicotine; 4-Methylaminobutyrate; 2,6-Dihydroxy-N-methylmyosmine; Blue pigment; 2-Formylglutarate; (R)-Nicotine; (S)-2-(Hydroxymethyl)glutarate; N-Formylmaleamic acid; 4-Oxo-1-(3-pyridyl)-1-butanone; 3-Succinoylpyridine; 6-Hydroxy-3-succinoylpyridine; Pseudooxynicotine; 3,3'-Bipyridine-2,2',5,5',6,6'-hexol; 5-(N-Methyl-4,5-dihydro-1H-pyrrol-2-yl)pyridin-2-ol; N-Methylmyosmine

## Modules complete in this genome
  NAD biosynthesis, aspartate => quinolinate => NAD (M00115)

## Related pathways
  Citrate cycle (TCA cycle); Alanine, aspartate and glutamate metabolism; Tryptophan metabolism; Pyruvate metabolism; C5-Branched dibasic acid metabolism
